One subsystem of KBase model GCF_000242895.2, a genome-scale metabolic model of Bacillus sp. 1NLA3E: 3 reactions and 3 genes.
The model file names no subsystems; reactions are grouped by the subsystem or pathway that their identifiers have in BiGG, VMH, KEGG or MetaCyc, so a group may be only a fragment of its pathway.

- ATP + L-Alanine + UDP-MurNAc => ADP + Phosphate + H+ + UDP-N-acetylmuramoyl-L-alanine in the cytosol. UDP-N-acetylmuramate:L-alanine ligase (ADP-forming) (EC 6.3.2.8), encoded by B1NLA3E_RS18095. KEGG R03193.
- ATP + D-Glutamate + UDP-N-acetylmuramoyl-L-alanine => ADP + Phosphate + H+ + UDP-N-acetylmuramoyl-L-alanyl-D-glutamate in the cytosol. UDP-N-acetylmuramoyl-L-alanine:D-glutamate ligase(ADP-forming) (EC 6.3.2.9), encoded by B1NLA3E_RS06515. KEGG R02783.
- L-Glutamate <=> D-Glutamate in the cytosol. glutamate racemase (EC 5.1.1.3), encoded by B1NLA3E_RS17545. KEGG R00260.

Genes: B1NLA3E_RS18095, B1NLA3E_RS06515, B1NLA3E_RS17545

Subsystem: D-Glutamine and D-glutamate metabolism